# Metabolic pathways - Leptolyngbya boryana (part 4 of 7)
KEGG pathway lbo01100
Organism: Leptolyngbya boryana (Prokaryotes > Bacteria > Cyanobacteriota > Leptolyngbya)
Derived from the reference map by orthology, which does not show that the pathway is active here.

## Cobalamin biosynthesis, cobyrinate a,c-diamide => cobalamin (module M00122, partly present)
5) Adenosyl cobinamide phosphate <=> Adenosine-GDP-cobinamide. Adenosyl cobinamide phosphate + GTP <=> Adenosine-GDP-cobinamide + Diphosphate (R05222, EC 2.7.7.62). Catalysed by adenosylcobinamide kinase / adenosylcobinamide-phosphate guanylyltransferase: LBWT_48980.
6) New starting compound: Dimethylbenzimidazole <=> N1-(5-Phospho-alpha-D-ribosyl)-5,6-dimethylbenzimidazole. Reaction R04148. No gene is listed for this step.
7) N1-(5-Phospho-alpha-D-ribosyl)-5,6-dimethylbenzimidazole <=> alpha-Ribazole. Reaction R04594. No gene is listed for this step.
8) Adenosine-GDP-cobinamide + alpha-Ribazole <=> Cobamide coenzyme. Cobamide coenzyme + GMP <=> Adenosine-GDP-cobinamide + alpha-Ribazole (R05223, EC 2.7.8.26). Catalysed by adenosylcobinamide-GDP ribazoletransferase: LBWT_51090.

## Pimeloyl-ACP biosynthesis, BioC-BioH pathway, malonyl-ACP => pimeloyl-ACP (module M00572, partly present)
1) Malonyl-[acyl-carrier protein] <=> Malonyl-[acp] methyl ester. Reaction R09543. No gene is listed for this step.
2) Malonyl-[acp] methyl ester <=> 3-Ketoglutaryl-[acp] methyl ester. Malonyl-[acp] methyl ester + Malonyl-[acyl-carrier protein] <=> 3-Ketoglutaryl-[acp] methyl ester + CO2 + Acyl-carrier protein (R10115, EC 2.3.1.179). Catalysed by 3-oxoacyl-[acyl-carrier-protein] synthase II: LBWT_23910, LBWT_44950.
3) 3-Ketoglutaryl-[acp] methyl ester <=> 3-Hydroxyglutaryl-[acp] methyl ester. 3-Ketoglutaryl-[acp] methyl ester + NADPH + H+ <=> 3-Hydroxyglutaryl-[acp] methyl ester + NADP+ (R10116, EC 1.1.1.100). Catalysed by 3-oxoacyl-[acyl-carrier protein] reductase: LBWT_310.
4) 3-Hydroxyglutaryl-[acp] methyl ester <=> Enoylglutaryl-[acp] methyl ester. 3-Hydroxyglutaryl-[acp] methyl ester <=> Enoylglutaryl-[acp] methyl ester + H2O (R10117, EC 4.2.1.59). Catalysed by 3-hydroxyacyl-[acyl-carrier-protein] dehydratase: LBWT_11740.
5) Enoylglutaryl-[acp] methyl ester <=> Glutaryl-[acp] methyl ester. Enoylglutaryl-[acp] methyl ester + NADPH + H+ <=> Glutaryl-[acp] methyl ester + NADP+ (R10118, EC 1.3.1.10). Catalysed by enoyl-[acyl-carrier protein] reductase I: LBWT_8490.
6) Glutaryl-[acp] methyl ester <=> 3-Ketopimeloyl-[acp] methyl ester. Glutaryl-[acp] methyl ester + Malonyl-[acyl-carrier protein] <=> 3-Ketopimeloyl-[acp] methyl ester + CO2 + Acyl-carrier protein (R10119, EC 2.3.1.179). Catalysed by 3-oxoacyl-[acyl-carrier-protein] synthase II: LBWT_23910, LBWT_44950.
7) 3-Ketopimeloyl-[acp] methyl ester <=> 3-Hydroxypimeloyl-[acp] methyl ester. 3-Ketopimeloyl-[acp] methyl ester + NADPH + H+ <=> 3-Hydroxypimeloyl-[acp] methyl ester + NADP+ (R10120, EC 1.1.1.100). Catalysed by 3-oxoacyl-[acyl-carrier protein] reductase: LBWT_310.
8) 3-Hydroxypimeloyl-[acp] methyl ester <=> Enoylpimeloyl-[acp] methyl ester. 3-Hydroxypimeloyl-[acp] methyl ester <=> Enoylpimeloyl-[acp] methyl ester + H2O (R10121, EC 4.2.1.59). Catalysed by 3-hydroxyacyl-[acyl-carrier-protein] dehydratase: LBWT_11740.
9) Enoylpimeloyl-[acp] methyl ester <=> Pimeloyl-[acyl-carrier protein] methyl ester. Enoylpimeloyl-[acp] methyl ester + NADPH + H+ <=> Pimeloyl-[acyl-carrier protein] methyl ester + NADP+ (R10122, EC 1.3.1.10). Catalysed by enoyl-[acyl-carrier protein] reductase I: LBWT_8490.
10) Pimeloyl-[acyl-carrier protein] methyl ester <=> Pimeloyl-[acyl-carrier protein]. Reaction R09725. No gene is listed for this step.

## Heme biosynthesis, bacteria, glutamyl-tRNA => coproporphyrin III => heme (module M00926, partly present)
1) L-Glutamyl-tRNA(Glu) <=> (S)-4-Amino-5-oxopentanoate. Reaction R04109 (LBWT_22430), as in step 2 of module M00121.
2) (S)-4-Amino-5-oxopentanoate <=> 5-Aminolevulinate. Reaction R02272 (LBWT_3010), as in step 3 of module M00121.
3) 5-Aminolevulinate <=> Porphobilinogen. Reaction R00036 (LBWT_14510, LBWT_1660), as in step 4 of module M00121.
4) Porphobilinogen <=> Hydroxymethylbilane. Reaction R00084 (LBWT_1600), as in step 5 of module M00121.
5) Hydroxymethylbilane <=> Uroporphyrinogen III. Reaction R03165 (LBWT_42310), as in step 6 of module M00121.
6) Uroporphyrinogen III <=> Coproporphyrinogen III. Reaction R03197 (LBWT_58030), as in step 7 of module M00121.
7) Coproporphyrinogen III <=> Coproporphyrin III. Coproporphyrinogen III + 3 Oxygen <=> Coproporphyrin III + 3 Hydrogen peroxide (R04178, EC 1.3.3.15). Catalysed by protoporphyrinogen/coproporphyrinogen III oxidase: LBWT_25380.
8) Coproporphyrin III <=> Fe-coproporphyrin III. Fe-coproporphyrin III + 2 H+ <=> Coproporphyrin III + Fe2+ (R11329, EC 4.99.1.9). Catalysed by protoporphyrin/coproporphyrin ferrochelatase: LBWT_19310, LBWT_32240.
9) Fe-coproporphyrin III <=> Heme. Reaction R11522. No gene is listed for this step.

## Methionine biosynthesis, aspartate => homoserine => methionine (module M00017, partly present)
1) L-Aspartate <=> 4-Phospho-L-aspartate. Reaction R00480 (LBWT_51500), as in step 1 of module M00527.
2) 4-Phospho-L-aspartate <=> L-Aspartate 4-semialdehyde. Reaction R02291 (LBWT_33120), as in step 2 of module M00527.
3) L-Aspartate 4-semialdehyde <=> L-Homoserine. Reaction R01773 (LBWT_9630), as in step 3 of module M00018. Alternatively: Reaction R01775 (LBWT_9630), as in step 3 of module M00018.
4) L-Homoserine <=> O-Succinyl-L-homoserine. Succinyl-CoA + L-Homoserine <=> CoA + O-Succinyl-L-homoserine (R01777, EC 2.3.1.46). Catalysed by homoserine O-acetyltransferase/O-succinyltransferase: LBWT_6150, LBWT_8900.
5) O-Succinyl-L-homoserine <=> L-Cystathionine. Reaction R03260. No gene is listed for this step.
6) From the product of step 3: L-Homoserine <=> O-Phospho-L-homoserine. Reaction R01771 (LBWT_6620), as in step 4 of module M00018.
7) O-Phospho-L-homoserine <=> L-Cystathionine. Reaction R13363. No gene is listed for this step.
8) L-Cystathionine <=> L-Homocysteine. Reaction R01286. No gene is listed for this step.
9) L-Homocysteine <=> L-Methionine. 5-Methyltetrahydrofolate + L-Homocysteine <=> Tetrahydrofolate + L-Methionine (R00946, EC 2.1.1.13). Catalysed by 5-methyltetrahydrofolate--homocysteine methyltransferase: LBWT_2430.

## Shikimate pathway, phosphoenolpyruvate + erythrose-4P => chorismate (module M00022, partly present)
1) Phosphoenolpyruvate + D-Erythrose 4-phosphate <=> 2-Dehydro-3-deoxy-D-arabino-heptonate 7-phosphate. Phosphoenolpyruvate + D-Erythrose 4-phosphate + H2O <=> 2-Dehydro-3-deoxy-D-arabino-heptonate 7-phosphate + Orthophosphate (R01826, EC 2.5.1.54). Catalysed by 3-deoxy-7-phosphoheptulonate synthase: LBWT_45560, LBWT_52350.
2) 2-Dehydro-3-deoxy-D-arabino-heptonate 7-phosphate <=> 3-Dehydroquinate. 2-Dehydro-3-deoxy-D-arabino-heptonate 7-phosphate <=> 3-Dehydroquinate + Orthophosphate (R03083, EC 4.2.3.4). Catalysed by 3-dehydroquinate synthase: LBWT_3690.
3) 3-Dehydroquinate <=> 3-Dehydroshikimate. 3-Dehydroquinate <=> 3-Dehydroshikimate + H2O (R03084, EC 4.2.1.10). Catalysed by 3-dehydroquinate dehydratase II: LBWT_32170.
4) 3-Dehydroshikimate <=> Shikimate. Reaction R02413. No gene is listed for this step.
5) Shikimate <=> Shikimate 3-phosphate. ATP + Shikimate <=> ADP + Shikimate 3-phosphate (R02412, EC 2.7.1.71). Catalysed by shikimate kinase: LBWT_8010.
6) Shikimate 3-phosphate <=> 5-O-(1-Carboxyvinyl)-3-phosphoshikimate. Phosphoenolpyruvate + Shikimate 3-phosphate <=> Orthophosphate + 5-O-(1-Carboxyvinyl)-3-phosphoshikimate (R03460, EC 2.5.1.19). Catalysed by 3-phosphoshikimate 1-carboxyvinyltransferase: LBWT_8030.
7) 5-O-(1-Carboxyvinyl)-3-phosphoshikimate <=> Chorismate. 5-O-(1-Carboxyvinyl)-3-phosphoshikimate <=> Chorismate + Orthophosphate (R01714, EC 4.2.3.5). Catalysed by chorismate synthase: LBWT_4210.

## Thiamine biosynthesis, prokaryotes, AIR (+ DXP/glycine) => TMP/TPP (module M00895, partly present)
1) Sulfur-carrier protein <=> Adenylyl-[sulfur-carrier protein]. Reaction R07459. No gene is listed for this step.
2) Adenylyl-[sulfur-carrier protein] <=> Thiocarboxy-[sulfur-carrier protein]. Reaction R07461. No gene is listed for this step.
3) New starting compound: Glycine <=> Iminoglycine. Glycine + Oxygen <=> Iminoglycine + Hydrogen peroxide (R07463, EC 1.4.3.19). Catalysed by glycine oxidase: LBWT_35050.
4) 1-Deoxy-D-xylulose 5-phosphate + Iminoglycine + Thiocarboxy-[sulfur-carrier protein] <=> 2-[(2R,5Z)-2-Carboxy-4-methylthiazol-5(2H)-ylidene]ethyl phosphate. 1-Deoxy-D-xylulose 5-phosphate + Iminoglycine + Thiocarboxy-[sulfur-carrier protein] <=> 2-[(2R,5Z)-2-Carboxy-4-methylthiazol-5(2H)-ylidene]ethyl phosphate + Sulfur-carrier protein + 2 H2O (R10247, EC 2.8.1.10). Catalysed by thiazole synthase: LBWT_35060.
5) 2-[(2R,5Z)-2-Carboxy-4-methylthiazol-5(2H)-ylidene]ethyl phosphate <=> 2-(2-Carboxy-4-methylthiazol-5-yl)ethyl phosphate. Reaction R09977. No gene is listed for this step.
6) New starting compound: Aminoimidazole ribotide <=> 4-Amino-2-methyl-5-(phosphooxymethyl)pyrimidine. Aminoimidazole ribotide + S-Adenosyl-L-methionine <=> 4-Amino-2-methyl-5-(phosphooxymethyl)pyrimidine + 5'-Deoxyadenosine + L-Methionine + Formate + CO (R03472, EC 4.1.99.17). Catalysed by phosphomethylpyrimidine synthase: LBWT_20420.
7) 4-Amino-2-methyl-5-(phosphooxymethyl)pyrimidine <=> 4-Amino-5-hydroxymethyl-2-methylpyrimidine diphosphate. ATP + 4-Amino-2-methyl-5-(phosphooxymethyl)pyrimidine <=> ADP + 4-Amino-5-hydroxymethyl-2-methylpyrimidine diphosphate (R04509, EC 2.7.4.7). Catalysed by hydroxymethylpyrimidine/phosphomethylpyrimidine kinase: LBWT_27990.
8) 4-Amino-5-hydroxymethyl-2-methylpyrimidine diphosphate + 2-(2-Carboxy-4-methylthiazol-5-yl)ethyl phosphate <=> Thiamin monophosphate. 4-Amino-5-hydroxymethyl-2-methylpyrimidine diphosphate + 2-(2-Carboxy-4-methylthiazol-5-yl)ethyl phosphate <=> Thiamin monophosphate + Diphosphate + CO2 (R10712, EC 2.5.1.3). Catalysed by thiamine-phosphate pyrophosphorylase: LBWT_42840.
9) Thiamin monophosphate <=> Thiamin diphosphate. ATP + Thiamin monophosphate <=> ADP + Thiamin diphosphate (R00617, EC 2.7.4.16). Catalysed by thiamine-monophosphate kinase: LBWT_22120.

## Methylcitrate cycle (module M00982, partly present)
1) Oxaloacetate + Propanoyl-CoA <=> 2-Methylcitrate. 2-Methylcitrate + CoA <=> Propanoyl-CoA + Oxaloacetate + H2O (R00931, EC 2.3.3.5). Catalysed by 2-methylcitrate synthase: LBWT_46290.
2) 2-Methylcitrate <=> 2-Methyl-trans-aconitate. Reaction R11263. No gene is listed for this step.
3) 2-Methyl-trans-aconitate <=> (Z)-But-2-ene-1,2,3-tricarboxylate. Reaction R11264. No gene is listed for this step.
4) (Z)-But-2-ene-1,2,3-tricarboxylate <=> (2S,3R)-3-Hydroxybutane-1,2,3-tricarboxylate. (2S,3R)-3-Hydroxybutane-1,2,3-tricarboxylate <=> (Z)-But-2-ene-1,2,3-tricarboxylate + H2O (R04425, EC 4.2.1.99). Catalysed by aconitate hydratase 2 / 2-methylisocitrate dehydratase: LBWT_15380.
5) (2S,3R)-3-Hydroxybutane-1,2,3-tricarboxylate <=> Succinate. Reaction R00409. No gene is listed for this step.
6) Succinate <=> Fumarate. Reaction R02164 (LBWT_18760, LBWT_14910, LBWT_44970), as in step 8 of module M00009.
7) Fumarate <=> (S)-Malate. Reaction R01082 (LBWT_37190), as in step 9 of module M00009.
8) (S)-Malate <=> Oxaloacetate. Reaction R00342 (LBWT_10410), as in step 2 of module M00168. Alternatively: Reaction R00361 (LBWT_53590), as in step 10 of module M00009.

## Purine degradation, xanthine => urea (module M00546, partly present)
1) Xanthine <=> Urate. Reaction R02103 (LBWT_43060, LBWT_43050), as in step 7 of module M00958.
2) Urate <=> 5-Hydroxyisourate. Urate + NADH + H+ + Oxygen <=> 5-Hydroxyisourate + NAD+ + H2O (R09514, EC 1.14.13.113). Catalysed by FAD-dependent urate hydroxylase: LBWT_43080.
3) 5-Hydroxyisourate <=> 5-Hydroxy-2-oxo-4-ureido-2,5-dihydro-1H-imidazole-5-carboxylate. 5-Hydroxyisourate + H2O <=> 5-Hydroxy-2-oxo-4-ureido-2,5-dihydro-1H-imidazole-5-carboxylate (R06601, EC 3.5.2.17). Catalysed by 5-hydroxyisourate hydrolase: LBWT_43430.
4) 5-Hydroxy-2-oxo-4-ureido-2,5-dihydro-1H-imidazole-5-carboxylate <=> (S)-Allantoin. 5-Hydroxy-2-oxo-4-ureido-2,5-dihydro-1H-imidazole-5-carboxylate <=> (S)-Allantoin + CO2 (R06604, EC 4.1.1.97). Catalysed by 2-oxo-4-hydroxy-4-carboxy-5-ureidoimidazoline decarboxylase: LBWT_43090.
5) (S)-Allantoin <=> Allantoate. (S)-Allantoin + H2O <=> Allantoate (R02425, EC 3.5.2.5). Catalysed by allantoinase: LBWT_39700; allantoinase: LBWT_2220.
6) Allantoate <=> Urea. Reaction R02422. No gene is listed for this step.

## Pyrimidine deoxyribonucleotide biosynthesis, UDP => dTTP (module M00938, partly present)
1) UDP <=> dUDP. Reaction R02018. No gene is listed for this step.
2) dUDP <=> dUTP. ATP + dUDP <=> ADP + dUTP (R02331, EC 2.7.4.6). Catalysed by nucleoside-diphosphate kinase: LBWT_24340.
3) dUTP <=> dUMP. dUTP + H2O <=> dUMP + Diphosphate (R02100, EC 3.6.1.23). Catalysed by dUTP diphosphatase: LBWT_26450.
4) dUMP <=> dTMP. 5,10-Methylenetetrahydrofolate + dUMP + NADPH + H+ <=> Tetrahydrofolate + dTMP + NADP+ (R06613, EC 2.1.1.148). Catalysed by thymidylate synthase (FAD): LBWT_38000.
5) dTMP <=> dTDP. ATP + dTMP <=> ADP + dTDP (R02094, EC 2.7.4.9). Catalysed by dTMP kinase: LBWT_29670.
6) dTDP <=> dTTP. ATP + dTDP <=> ADP + dTTP (R02093, EC 2.7.4.6). Catalysed by nucleoside-diphosphate kinase: LBWT_24340.

## Deoxyribonucleotide biosynthesis, ADP/GDP/CDP/UDP => dATP/dGTP/dCTP/dUTP (module M00053, partly present)
1) ADP <=> dADP. Reaction R02017. No gene is listed for this step.
2) dADP <=> dATP. ATP + dADP <=> ADP + dATP (R01137, EC 2.7.4.6). Catalysed by nucleoside-diphosphate kinase: LBWT_24340.
3) New starting compound: GDP <=> dGDP. Reaction R02019. No gene is listed for this step.
4) dGDP <=> dGTP. ATP + dGDP <=> ADP + dGTP (R01857, EC 2.7.4.6). Catalysed by nucleoside-diphosphate kinase: LBWT_24340.
5) New starting compound: CDP <=> dCDP. Reaction R02024. No gene is listed for this step.
6) dCDP <=> dCTP. ATP + dCDP <=> ADP + dCTP (R02326, EC 2.7.4.6). Catalysed by nucleoside-diphosphate kinase: LBWT_24340.
7) New starting compound: UDP <=> dUDP. Reaction R02018. No gene is listed for this step.
8) dUDP <=> dUTP. Reaction R02331 (LBWT_24340), as in step 2 of module M00938.

## Tyrosine degradation, tyrosine => homogentisate (module M00044, partly present)
1) L-Tyrosine <=> 3-(4-Hydroxyphenyl)pyruvate. L-Tyrosine + 2-Oxoglutarate <=> 3-(4-Hydroxyphenyl)pyruvate + L-Glutamate (R00734, EC 2.6.1.1, 2.6.1.9). Catalysed by aspartate aminotransferase: LBWT_16850, LBWT_6970; histidinol-phosphate aminotransferase: LBWT_44470, LBWT_47880.
2) 3-(4-Hydroxyphenyl)pyruvate <=> Homogentisate. 3-(4-Hydroxyphenyl)pyruvate + Oxygen <=> Homogentisate + CO2 (R02521, EC 1.13.11.27). Catalysed by 4-hydroxyphenylpyruvate dioxygenase: LBWT_670, LBWT_7010.
3) Homogentisate <=> 4-Maleylacetoacetate. Homogentisate + Oxygen <=> 4-Maleylacetoacetate (R02519, EC 1.13.11.5). Catalysed by homogentisate 1,2-dioxygenase: LBWT_7000.
4) 4-Maleylacetoacetate <=> 4-Fumarylacetoacetate. Reaction R03181. No gene is listed for this step.
5) 4-Fumarylacetoacetate <=> Acetoacetate + Fumarate. Acetoacetate + Fumarate <=> 4-Fumarylacetoacetate + H2O (R01364, EC 3.7.1.2). Catalysed by fumarylacetoacetase: LBWT_7030.

## Molybdenum cofactor biosynthesis, GTP => molybdenum cofactor (module M00880, partly present)
1) GTP <=> (8S)-3',8-Cyclo-7,8-dihydroguanosine 5'-triphosphate. Reaction R09394. No gene is listed for this step.
2) (8S)-3',8-Cyclo-7,8-dihydroguanosine 5'-triphosphate <=> Precursor Z. (8S)-3',8-Cyclo-7,8-dihydroguanosine 5'-triphosphate + H2O <=> Precursor Z + Diphosphate (R11372, EC 4.6.1.17). Catalysed by cyclic pyranopterin monophosphate synthase: LBWT_260.
3) Precursor Z <=> Molybdopterin. Precursor Z + 2 Thiocarboxy-[sulfur-carrier protein] <=> Molybdopterin + 2 Sulfur-carrier protein (R09395, EC 2.8.1.12). Catalysed by molybdopterin synthase catalytic subunit: LBWT_26420.
4) Molybdopterin <=> Adenylated molybdopterin. ATP + Molybdopterin <=> Diphosphate + Adenylated molybdopterin (R09726, EC 2.7.7.75). Catalysed by molybdopterin adenylyltransferase: LBWT_34140.
5) Adenylated molybdopterin <=> Molybdoenzyme molybdenum cofactor. Adenylated molybdopterin + Molybdate <=> Molybdoenzyme molybdenum cofactor + AMP + H2O (R09735, EC 2.10.1.1). Catalysed by molybdopterin molybdotransferase: LBWT_37930.

## Phenylalanine biosynthesis, chorismate => phenylpyruvate => phenylalanine (module M00024, partly present)
1) Chorismate <=> Prephenate (R01715, EC 5.4.99.5). Catalysed by chorismate mutase: LBWT_32430.
2) Prephenate <=> Phenylpyruvate. Prephenate <=> Phenylpyruvate + H2O + CO2 (R01373, EC 4.2.1.51). Catalysed by prephenate dehydratase: LBWT_32930.
3) Phenylpyruvate <=> L-Phenylalanine. L-Phenylalanine + 2-Oxoglutarate <=> Phenylpyruvate + L-Glutamate (R00694, EC 2.6.1.1, 2.6.1.9). Catalysed by aspartate aminotransferase: LBWT_16850, LBWT_6970; histidinol-phosphate aminotransferase: LBWT_44470, LBWT_47880.

## Methionine degradation (module M00035, partly present)
1) L-Methionine <=> S-Adenosyl-L-methionine. Orthophosphate + Diphosphate + S-Adenosyl-L-methionine <=> ATP + L-Methionine + H2O (R00177, EC 2.5.1.6). Catalysed by S-adenosylmethionine synthetase: LBWT_42450.
2) S-Adenosyl-L-methionine <=> S-Adenosyl-L-homocysteine. S-Adenosyl-L-methionine + DNA cytosine <=> S-Adenosyl-L-homocysteine + 5-Methylcytosine in DNA (R04858, EC 2.1.1.37). Catalysed by DNA (cytosine-5)-methyltransferase 1: LBWT_A0640.
3) S-Adenosyl-L-homocysteine <=> L-Homocysteine. S-Adenosyl-L-homocysteine + H2O <=> Adenosine + L-Homocysteine (R00192, EC 3.13.2.1). Catalysed by adenosylhomocysteinase: LBWT_52420.
4) L-Serine + L-Homocysteine <=> L-Cystathionine. Reaction R01290. No gene is listed for this step.

## C1-unit interconversion, prokaryotes (module M00140, partly present)
1) Tetrahydrofolate <=> 5,10-Methylenetetrahydrofolate. 5,10-Methylenetetrahydrofolate + Glycine + H2O <=> Tetrahydrofolate + L-Serine (R00945, EC 2.1.2.1). Catalysed by glycine hydroxymethyltransferase: LBWT_32210.
2) 5,10-Methylenetetrahydrofolate <=> 5,10-Methenyltetrahydrofolate. 5,10-Methylenetetrahydrofolate + NADP+ <=> 5,10-Methenyltetrahydrofolate + NADPH (R01220, EC 1.5.1.5). Catalysed by methylenetetrahydrofolate dehydrogenase (NADP+) / methenyltetrahydrofolate cyclohydrolase: LBWT_29550.
3) 5,10-Methenyltetrahydrofolate <=> 10-Formyltetrahydrofolate. 5,10-Methenyltetrahydrofolate + H2O <=> 10-Formyltetrahydrofolate + H+ (R01655, EC 3.5.4.9). Catalysed by methylenetetrahydrofolate dehydrogenase (NADP+) / methenyltetrahydrofolate cyclohydrolase: LBWT_29550.
4) 10-Formyltetrahydrofolate <=> Tetrahydrofolate. Reaction R00943. No gene is listed for this step.

## Pantothenate biosynthesis, valine/L-aspartate => pantothenate (module M00119, partly present)
1) L-Valine <=> 3-Methyl-2-oxobutanoic acid. Reaction R01214 (LBWT_30320, LBWT_35370), as in step 5 of module M00019.
2) 3-Methyl-2-oxobutanoic acid <=> 2-Dehydropantoate. 5,10-Methylenetetrahydrofolate + 3-Methyl-2-oxobutanoic acid + H2O <=> Tetrahydrofolate + 2-Dehydropantoate (R01226, EC 2.1.2.11). Catalysed by 3-methyl-2-oxobutanoate hydroxymethyltransferase: LBWT_4860.
3) 2-Dehydropantoate <=> (R)-Pantoate. Reaction R02472. No gene is listed for this step.
4) New starting compound: L-Aspartate <=> beta-Alanine. Reaction R00489. No gene is listed for this step.
5) (R)-Pantoate + beta-Alanine <=> Pantothenate. ATP + (R)-Pantoate + beta-Alanine <=> AMP + Diphosphate + Pantothenate (R02473, EC 6.3.2.1). Catalysed by pantoate ligase / CMP/dCMP kinase: LBWT_17560.

## Assimilatory sulfate reduction, sulfate => H2S (module M00176, partly present)
1) Sulfate <=> Adenylyl sulfate. ATP + Sulfate <=> Diphosphate + Adenylyl sulfate (R00529, EC 2.7.7.4). Catalysed by sulfate adenylyltransferase: LBWT_26580.
2) Adenylyl sulfate <=> 3'-Phosphoadenylyl sulfate. Reaction R00509. No gene is listed for this step.
3) 3'-Phosphoadenylyl sulfate <=> Sulfite. Thioredoxin + 3'-Phosphoadenylyl sulfate <=> Thioredoxin disulfide + Sulfite + Adenosine 3',5'-bisphosphate (R02021, EC 1.8.4.8). Catalysed by phosphoadenosine phosphosulfate reductase: LBWT_49000.
4) Sulfite <=> Hydrogen sulfide. Hydrogen sulfide + 6 Oxidized ferredoxin + 3 H2O <=> Sulfite + 6 Reduced ferredoxin + 6 H+ (R00859, EC 1.8.7.1). Catalysed by sulfite reductase (ferredoxin): LBWT_21960.

## Isoleucine biosynthesis, pyruvate => 2-oxobutanoate (module M00535, partly present)
1) Pyruvate <=> (R)-2-Methylmalate. Reaction R07399. No gene is listed for this step.
2) (R)-2-Methylmalate <=> 2-Methylmaleate. (R)-2-Methylmalate <=> 2-Methylmaleate + H2O (R03896, EC 4.2.1.35). Catalysed by 3-isopropylmalate/(R)-2-methylmalate dehydratase large subunit: LBWT_42100; 3-isopropylmalate/(R)-2-methylmalate dehydratase small subunit: LBWT_48310.
3) 2-Methylmaleate <=> D-erythro-3-Methylmalate. 2-Methylmaleate + H2O <=> D-erythro-3-Methylmalate (R03898, EC 4.2.1.35). Catalysed by 3-isopropylmalate/(R)-2-methylmalate dehydratase large subunit: LBWT_42100; 3-isopropylmalate/(R)-2-methylmalate dehydratase small subunit: LBWT_48310.
4) D-erythro-3-Methylmalate <=> 2-Oxobutanoate. 2-Oxobutanoate + CO2 + NADH + H+ <=> D-erythro-3-Methylmalate + NAD+ (R00994, EC 1.1.1.85). Catalysed by 3-isopropylmalate dehydrogenase: LBWT_51060.

## Thiamine salvage pathway, HMP/HET => TMP (module M00899, partly present)
1) 5-(2-Hydroxyethyl)-4-methylthiazole <=> 4-Methyl-5-(2-phosphooxyethyl)thiazole. Reaction R04448. No gene is listed for this step.
2) New starting compound: 4-Amino-5-hydroxymethyl-2-methylpyrimidine <=> 4-Amino-2-methyl-5-(phosphooxymethyl)pyrimidine. ATP + 4-Amino-5-hydroxymethyl-2-methylpyrimidine <=> ADP + 4-Amino-2-methyl-5-(phosphooxymethyl)pyrimidine (R03471, EC 2.7.1.49). Catalysed by hydroxymethylpyrimidine/phosphomethylpyrimidine kinase: LBWT_27990.
3) 4-Amino-2-methyl-5-(phosphooxymethyl)pyrimidine <=> 4-Amino-5-hydroxymethyl-2-methylpyrimidine diphosphate. Reaction R04509 (LBWT_27990), as in step 7 of module M00895.
4) 4-Amino-5-hydroxymethyl-2-methylpyrimidine diphosphate + 4-Methyl-5-(2-phosphooxyethyl)thiazole <=> Thiamin monophosphate. 4-Amino-5-hydroxymethyl-2-methylpyrimidine diphosphate + 4-Methyl-5-(2-phosphooxyethyl)thiazole <=> Diphosphate + Thiamin monophosphate (R03223, EC 2.5.1.3). Catalysed by thiamine-phosphate pyrophosphorylase: LBWT_42840.

## Polyamine biosynthesis, arginine => agmatine => putrescine => spermidine (module M00133, partly present)
1) L-Arginine <=> Agmatine. L-Arginine <=> Agmatine + CO2 (R00566, EC 4.1.1.19). Catalysed by arginine decarboxylase: LBWT_24350.
2) Agmatine <=> Putrescine. Agmatine + H2O <=> Putrescine + Urea (R01157, EC 3.5.3.11). Catalysed by agmatinase: LBWT_57460.
3) New starting compound: S-Adenosyl-L-methionine <=> S-Adenosylmethioninamine. Reaction R00178. No gene is listed for this step.
4) S-Adenosylmethioninamine + Putrescine <=> Spermidine. Reaction R01920. No gene is listed for this step.

## Triacylglycerol biosynthesis (module M00089, partly present)
1) sn-Glycerol 3-phosphate <=> 1-Acyl-sn-glycerol 3-phosphate. Reaction R00851. No gene is listed for this step.
2) 1-Acyl-sn-glycerol 3-phosphate <=> Phosphatidate. Phosphatidate + CoA <=> 1-Acyl-sn-glycerol 3-phosphate + Acyl-CoA (R02241, EC 2.3.1.51). Catalysed by 1-acyl-sn-glycerol-3-phosphate acyltransferase: LBWT_21920, LBWT_41060.
3) Phosphatidate <=> 1,2-Diacyl-sn-glycerol. Reaction R02239. No gene is listed for this step.
4) 1,2-Diacyl-sn-glycerol <=> Triacylglycerol. Triacylglycerol + CoA <=> 1,2-Diacyl-sn-glycerol + Acyl-CoA (R02251, EC 2.3.1.20). Catalysed by diacylglycerol/phytol O-acyltransferase: LBWT_17630.

## Glycogen degradation, glycogen => glucose-6P (module M00855, partly present)
1) Starch <=> D-Glucose 1-phosphate. Starch + Orthophosphate <=> Amylose + D-Glucose 1-phosphate (R02111, EC 2.4.1.1). Catalysed by glycogen phosphorylase: LBWT_20860, LBWT_51330; 4-alpha-glucanotransferase: LBWT_10130, LBWT_2290.
2) D-Glucose 1-phosphate <=> D-Glucose 6-phosphate (R08639, EC 5.4.2.2). Catalysed by phosphoglucomutase: LBWT_20850.

## UDP-Xyl/L-Ara biosynthesis, UDP-Glc => UDP-Xyl => UDP-L-Ala (module M00997, partly present)
1) UDP-glucose <=> UDP-glucuronate. UDP-glucose + H2O + 2 NAD+ <=> UDP-glucuronate + 2 NADH + 2 H+ (R00286, EC 1.1.1.22). Catalysed by UDPglucose 6-dehydrogenase: LBWT_30910, LBWT_45790.
2) UDP-glucuronate <=> UDP-D-xylose. UDP-glucuronate <=> UDP-D-xylose + CO2 (R01384, EC 4.1.1.35). Catalysed by UDP-glucuronate decarboxylase: LBWT_30900, LBWT_45780.
3) UDP-D-xylose <=> UDP-L-arabinose. Reaction R01473. No gene is listed for this step.

## UDP-QuiNAc biosynthesis, UDP-GlcNAc => UDP-QuiNAc (module M01009, partly present)
1) UDP-N-acetyl-alpha-D-glucosamine <=> UDP-2-acetamido-4-dehydro-2,6-dideoxyglucose. Reaction R10266. No gene is listed for this step.
2) UDP-2-acetamido-4-dehydro-2,6-dideoxyglucose <=> UDP-2-acetamido-2,6-dideoxy-alpha-D-glucose. UDP-2-acetamido-4-dehydro-2,6-dideoxyglucose + NADPH + H+ <=> UDP-2-acetamido-2,6-dideoxy-alpha-D-glucose + NADP+ (R12556, EC 1.1.1.426). Catalysed by UDP-N-acetyl-alpha-D-quinovosamine dehydrogenase: LBWT_55650. Alternatively: UDP-2-acetamido-4-dehydro-2,6-dideoxyglucose + NADH + H+ <=> UDP-2-acetamido-2,6-dideoxy-alpha-D-glucose + NAD+ (R12760, EC 1.1.1.426). Catalysed by UDP-N-acetyl-alpha-D-quinovosamine dehydrogenase: LBWT_55650.

## Further reactions
- trans,trans-Farnesyl diphosphate <=> Presqualene diphosphate. 2 trans,trans-Farnesyl diphosphate <=> Diphosphate + Presqualene diphosphate (R00702, EC 2.5.1.21). Catalysed by farnesyl-diphosphate farnesyltransferase: LBWT_25830.
- Presqualene diphosphate <=> Squalene. Presqualene diphosphate + NADPH + H+ <=> Diphosphate + Squalene + NADP+ (R02872, EC 2.5.1.21). Catalysed by farnesyl-diphosphate farnesyltransferase: LBWT_25830.
- Acetaldehyde <=> Acetyl-CoA. Acetaldehyde + CoA + NAD+ <=> Acetyl-CoA + NADH + H+ (R00228, EC 1.2.1.10). Catalysed by acetaldehyde dehydrogenase / alcohol dehydrogenase: LBWT_23460.
- 3-Oxo-OPC8-CoA <=> OPC6-CoA. OPC6-CoA + Acetyl-CoA <=> CoA + 3-Oxo-OPC8-CoA (R07891, EC 2.3.1.16). Catalysed by acetyl-CoA acyltransferase: LBWT_6930.
- 3-Oxo-OPC6-CoA <=> OPC4-CoA. OPC4-CoA + Acetyl-CoA <=> CoA + 3-Oxo-OPC6-CoA (R07895, EC 2.3.1.16). Catalysed by acetyl-CoA acyltransferase: LBWT_6930.
- 3-Oxo-OPC4-CoA <=> (+)-7-Isojasmonic acid CoA. (+)-7-Isojasmonic acid CoA + Acetyl-CoA <=> CoA + 3-Oxo-OPC4-CoA (R07899, EC 2.3.1.16). Catalysed by acetyl-CoA acyltransferase: LBWT_6930.
- Pyruvate <=> Phosphoenolpyruvate. ATP + Pyruvate + H2O <=> AMP + Phosphoenolpyruvate + Orthophosphate (R00199, EC 2.7.9.2). Catalysed by pyruvate, water dikinase: LBWT_26110, LBWT_35580, LBWT_46660.
- 2-Oxoglutarate + Acetyl-CoA <=> (R)-2-Hydroxybutane-1,2,4-tricarboxylate. Acetyl-CoA + H2O + 2-Oxoglutarate <=> (R)-2-Hydroxybutane-1,2,4-tricarboxylate + CoA (R00271, EC 2.3.3.14). Catalysed by homocitrate synthase NifV: LBWT_23140.
- 2-Oxoglutarate <=> L-Glutamate. L-Glutamate + NADP+ + H2O <=> 2-Oxoglutarate + Ammonia + NADPH + H+ (R00248, EC 1.4.1.13, 1.4.1.4). Catalysed by glutamate dehydrogenase (NADP+): LBWT_18380; glutamate synthase (NADPH) small chain: LBWT_36920.
- 5'-Methylthioadenosine <=> S-Methyl-5-thio-D-ribose 1-phosphate. 5'-Methylthioadenosine + Orthophosphate <=> Adenine + S-Methyl-5-thio-D-ribose 1-phosphate (R01402, EC 2.4.2.28). Catalysed by 5'-methylthioadenosine phosphorylase: LBWT_3330; purine-nucleoside/S-methyl-5'-thioadenosine phosphorylase / adenosine deaminase: LBWT_6730.
- S-Methyl-5-thio-D-ribose 1-phosphate <=> S-Methyl-5-thio-D-ribulose 1-phosphate (R04420, EC 5.3.1.23). Catalysed by methylthioribose-1-phosphate isomerase: LBWT_37920.
- 2-Hydroxy-3-keto-5-methylthiopentenyl-1-phosphate <=> 1,2-Dihydroxy-5-(methylthio)pent-1-en-3-one. 2-Hydroxy-3-keto-5-methylthiopentenyl-1-phosphate + H2O <=> 1,2-Dihydroxy-5-(methylthio)pent-1-en-3-one + Orthophosphate (R07394, EC 3.1.3.87). Catalysed by 2-hydroxy-3-keto-5-methylthiopentenyl-1-phosphate phosphatase: LBWT_26930.
- trans-Anhydromevalonate 5-phosphate <=> Isopentenyl phosphate. trans-Anhydromevalonate 5-phosphate <=> Isopentenyl phosphate + CO2 (R12895, EC 4.1.1.126). Catalysed by flavin prenyltransferase: LBWT_33960.
- (5S,6S)-6-Amino-5-hydroxycyclohexa-1,3-diene-1-carboxylate <=> (1R,6S)-6-Amino-5-oxocyclohex-2-ene-1-carboxylate (R09707, EC 5.3.3.17). Catalysed by trans-2,3-dihydro-3-hydroxyanthranilate isomerase: LBWT_51980.
- Dolichyl phosphate D-mannose + [Protein]-L-serine <=> (Man)1 (Ser/Thr)1. Dolichyl phosphate D-mannose + [Protein]-L-serine <=> Dolichyl phosphate + G13027 (R07620, EC 2.4.1.109). Catalysed by dolichyl-phosphate-mannose-protein mannosyltransferase: LBWT_52470.
- 5-Oxopentanoate <=> Glutarate. 5-Oxopentanoate + NAD+ + H2O <=> Glutarate + NADH + H+ (R02401, EC 1.2.1.20). Catalysed by succinate-semialdehyde dehydrogenase / glutarate-semialdehyde dehydrogenase: LBWT_33900.
- UDP-N-acetyl-alpha-D-glucosamine <=> UDP-3-O-(3-hydroxytetradecanoyl)-N-acetylglucosamine. (3R)-3-Hydroxytetradecanoyl-[acyl-carrier protein] + UDP-N-acetyl-alpha-D-glucosamine <=> Acyl-carrier protein + UDP-3-O-(3-hydroxytetradecanoyl)-N-acetylglucosamine (R04567, EC 2.3.1.129). Catalysed by UDP-N-acetylglucosamine acyltransferase: LBWT_11750.
- UDP-3-O-(3-hydroxytetradecanoyl)-N-acetylglucosamine <=> UDP-3-O-(3-hydroxytetradecanoyl)-D-glucosamine. UDP-3-O-(3-hydroxytetradecanoyl)-N-acetylglucosamine + H2O <=> UDP-3-O-(3-hydroxytetradecanoyl)-D-glucosamine + Acetate (R04587, EC 3.5.1.108). Catalysed by UDP-3-O-[3-hydroxymyristoyl] N-acetylglucosamine deacetylase: LBWT_11730.
- UDP-3-O-(3-hydroxytetradecanoyl)-D-glucosamine <=> UDP-2,3-bis(3-hydroxytetradecanoyl)glucosamine. UDP-3-O-(3-hydroxytetradecanoyl)-D-glucosamine + (3R)-3-Hydroxytetradecanoyl-[acyl-carrier protein] <=> UDP-2,3-bis(3-hydroxytetradecanoyl)glucosamine + Acyl-carrier protein (R04550, EC 2.3.1.191). Catalysed by UDP-3-O-[3-hydroxymyristoyl] glucosamine N-acyltransferase: LBWT_10630.
- UDP-2,3-bis(3-hydroxytetradecanoyl)glucosamine + Lipid X <=> Lipid A disaccharide. UDP-2,3-bis(3-hydroxytetradecanoyl)glucosamine + Lipid X <=> UDP + Lipid A disaccharide (R04606, EC 2.4.1.182). Catalysed by lipid-A-disaccharide synthase: LBWT_11760.
- D-Ribulose 1,5-bisphosphate <=> 2-Phosphoglycolate + 3-Phospho-D-glycerate. D-Ribulose 1,5-bisphosphate + Oxygen <=> 3-Phospho-D-glycerate + 2-Phosphoglycolate (R03140, EC 4.1.1.39). Catalysed by ribulose-bisphosphate carboxylase large chain: LBWT_24770; ribulose-bisphosphate carboxylase small chain: LBWT_24790.
- 2-Phosphoglycolate <=> Glycolate. 2-Phosphoglycolate + H2O <=> Glycolate + Orthophosphate (R01334, EC 3.1.3.18). Catalysed by phosphoglycolate phosphatase: LBWT_12970, LBWT_40220.
- Glycolate + Oxygen <=> Glyoxylate + Hydrogen peroxide (R00475, EC 1.1.3.15). Catalysed by glycolate dehydrogenase FAD-linked subunit: LBWT_35410; glycolate dehydrogenase FAD-binding subunit: LBWT_9710; glycolate dehydrogenase iron-sulfur subunit: LBWT_9700.
- D-Glycerate <=> 3-Phospho-D-glycerate. ATP + D-Glycerate <=> ADP + 3-Phospho-D-glycerate (R01514, EC 2.7.1.31). Catalysed by D-glycerate 3-kinase: LBWT_31890.
- Chorismate <=> 4-Hydroxybenzoate. 4-Hydroxybenzoate + Pyruvate <=> Chorismate (R01302, EC 4.1.3.40). Catalysed by chorismate lyase: LBWT_9570.
- 4-Hydroxybenzoate + all-trans-Polyprenyl diphosphate <=> 4-Hydroxy-3-polyprenylbenzoate. all-trans-Polyprenyl diphosphate + 4-Hydroxybenzoate <=> 4-Hydroxy-3-polyprenylbenzoate + Diphosphate (R05000, EC 2.5.1.39). Catalysed by 4-hydroxybenzoate polyprenyltransferase: LBWT_45850.
